Nucleotide metabolism - Croceibacterium atlanticum
KEGG pathway aay01232
Organism: Croceibacterium atlanticum (Prokaryotes > Bacteria > Alphaproteobacteria > Croceibacterium)
The steps and any description are KEGG's general ones. This genome's genes are matched to them by orthology.
Class: Pathway map

Deoxyribonucleotide biosynthesis, ADP/GDP/CDP/UDP => dATP/dGTP/dCTP/dUTP (module M00053, complete in this genome):
Step 1: ADP => dADP. dADP + Thioredoxin disulfide + H2O <=> Thioredoxin + ADP (R02017, EC 1.17.4.1). Catalysed by ribonucleoside-diphosphate reductase alpha chain: nrdZ (WYH_02030); ribonucleoside-diphosphate reductase beta chain: nrdB (WYH_02025).
Step 2: dADP <=> dATP. ATP + dADP <=> ADP + dATP (R01137, EC 2.7.4.6). Catalysed by nucleoside-diphosphate kinase: ndk (WYH_01119).
Step 3: New starting compound: GDP => dGDP. dGDP + Thioredoxin disulfide + H2O <=> GDP + Thioredoxin (R02019, EC 1.17.4.1). Catalysed by ribonucleoside-diphosphate reductase alpha chain: nrdZ; ribonucleoside-diphosphate reductase beta chain: nrdB.
Step 4: dGDP <=> dGTP. ATP + dGDP <=> ADP + dGTP (R01857, EC 2.7.4.6). Catalysed by nucleoside-diphosphate kinase: ndk.
Step 5: New starting compound: CDP => dCDP. dCDP + Thioredoxin disulfide + H2O <=> Thioredoxin + CDP (R02024, EC 1.17.4.1). Catalysed by ribonucleoside-diphosphate reductase alpha chain: nrdZ; ribonucleoside-diphosphate reductase beta chain: nrdB.
Step 6: dCDP <=> dCTP. ATP + dCDP <=> ADP + dCTP (R02326, EC 2.7.4.6). Catalysed by nucleoside-diphosphate kinase: ndk.
Step 7: New starting compound: UDP <=> dUDP. dUDP + Thioredoxin disulfide + H2O <=> Thioredoxin + UDP (R02018, EC 1.17.4.1). Catalysed by ribonucleoside-diphosphate reductase alpha chain: nrdZ; ribonucleoside-diphosphate reductase beta chain: nrdB.
Step 8: dUDP <=> dUTP. ATP + dUDP <=> ADP + dUTP (R02331, EC 2.7.4.6). Catalysed by nucleoside-diphosphate kinase: ndk.

Pyrimidine deoxyribonucleotide biosynthesis, UDP => dTTP (module M00938, complete in this genome):
Step 1: UDP <=> dUDP. Reaction R02018 (nrdZ, nrdB), as in step 7 of module M00053.
Step 2: dUDP <=> dUTP. Reaction R02331 (ndk), as in step 8 of module M00053.
Step 3: dUTP => dUMP. dUTP + H2O <=> dUMP + Diphosphate (R02100, EC 3.6.1.23). Catalysed by dUTP diphosphatase: dut (WYH_01642).
Step 4: dUMP => dTMP. dUMP + 5,10-Methylenetetrahydrofolate <=> Dihydrofolate + dTMP (R02101, EC 2.1.1.45). Catalysed by thymidylate synthase: thyA (WYH_02184).
Step 5: dTMP => dTDP. ATP + dTMP <=> ADP + dTDP (R02094, EC 2.7.4.9). Catalysed by dTMP kinase: tmk_1 (WYH_00544).
Step 6: dTDP <=> dTTP. ATP + dTDP <=> ADP + dTTP (R02093, EC 2.7.4.6). Catalysed by nucleoside-diphosphate kinase: ndk.

Guanine ribonucleotide biosynthesis, IMP => GDP,GTP (module M00050, complete in this genome):
Step 1: IMP => Xanthosine 5'-phosphate. IMP + NAD+ + H2O <=> Xanthosine 5'-phosphate + NADH + H+ (R01130, EC 1.1.1.205). Catalysed by IMP dehydrogenase: guaB_1 (WYH_00278).
Step 2: Xanthosine 5'-phosphate => GMP. ATP + Xanthosine 5'-phosphate + Ammonia <=> AMP + Diphosphate + GMP (R01230, EC 6.3.5.2). Catalysed by GMP synthase (glutamine-hydrolysing): guaA (WYH_02044). Alternatively: ATP + Xanthosine 5'-phosphate + L-Glutamine + H2O <=> AMP + Diphosphate + GMP + L-Glutamate (R01231, EC 6.3.5.2). Catalysed by GMP synthase (glutamine-hydrolysing): guaA.
Step 3: GMP <=> GDP. ATP + GMP <=> ADP + GDP (R00332, EC 2.7.4.8). Catalysed by guanylate kinase: gmk (WYH_03057).
Step 4: GDP <=> GTP. ATP + GDP <=> ADP + GTP (R00330, EC 2.7.4.6). Catalysed by nucleoside-diphosphate kinase: ndk.

Pyrimidine ribonucleotide biosynthesis, UMP => UDP/UTP,CDP/CTP (module M00052, complete in this genome):
Step 1: UMP <=> UDP. ATP + UMP <=> ADP + UDP (R00158, EC 2.7.4.22). Catalysed by uridylate kinase: pyrH (WYH_00837).
Step 2: UDP <=> UTP. ATP + UDP <=> ADP + UTP (R00156, EC 2.7.4.6). Catalysed by nucleoside-diphosphate kinase: ndk.
Step 3: UTP => CTP. ATP + UTP + Ammonia <=> ADP + Orthophosphate + CTP (R00571, EC 6.3.4.2). Catalysed by CTP synthase: pyrG (WYH_00595). Alternatively: ATP + UTP + L-Glutamine + H2O <=> ADP + Orthophosphate + CTP + L-Glutamate (R00573, EC 6.3.4.2). Catalysed by CTP synthase: pyrG.
Step 4: CTP <=> CDP. ATP + CDP <=> ADP + CTP (R00570, EC 2.7.4.6). Catalysed by nucleoside-diphosphate kinase: ndk.

Adenine ribonucleotide degradation, AMP => Urate (module M00958, complete in this genome):
Step 1: AMP => IMP. Reaction R00181. No gene is listed for this step.
Step 2: IMP => Inosine. IMP + H2O <=> Inosine + Orthophosphate (R01126, EC 3.1.3.5). Catalysed by 5'-nucleotidase: nagD (WYH_02785); 5'/3'-nucleotidase: surE (WYH_01506).
Step 3: From the substrate of step 1: AMP => Adenosine. AMP + H2O <=> Adenosine + Orthophosphate (R00183, EC 3.1.3.5). Catalysed by 5'-nucleotidase: nagD; 5'/3'-nucleotidase: surE.
Step 4: Adenosine => Inosine. Adenosine + H2O <=> Inosine + Ammonia (R01560, EC 3.5.4.4). Catalysed by purine-nucleoside/S-methyl-5'-thioadenosine phosphorylase / adenosine deaminase: yfiH (WYH_02390).
Step 5: Inosine <=> Hypoxanthine. Inosine + Orthophosphate <=> Hypoxanthine + alpha-D-Ribose 1-phosphate (R01863, EC 2.4.2.1). Catalysed by purine-nucleoside/S-methyl-5'-thioadenosine phosphorylase / adenosine deaminase: yfiH.
Step 6: Hypoxanthine => Xanthine. Hypoxanthine + NAD+ + H2O <=> Xanthine + NADH + H+ (R01768, EC 1.17.1.4). Catalysed by xanthine dehydrogenase YagR molybdenum-binding subunit: xdhA (WYH_01495); xanthine dehydrogenase YagS FAD-binding subunit: hcrB (WYH_01496); xanthine dehydrogenase YagT iron-sulfur-binding subunit: ndhS (WYH_01497).
Step 7: Xanthine => Urate. Xanthine + NAD+ + H2O <=> Urate + NADH + H+ (R02103, EC 1.17.1.4). Catalysed by xanthine dehydrogenase YagR molybdenum-binding subunit: xdhA; xanthine dehydrogenase YagS FAD-binding subunit: hcrB; xanthine dehydrogenase YagT iron-sulfur-binding subunit: ndhS.

Adenine ribonucleotide biosynthesis, IMP => ADP,ATP (module M00049, complete in this genome):
Step 1: IMP => N6-(1,2-Dicarboxyethyl)-AMP. GTP + IMP + L-Aspartate <=> GDP + Orthophosphate + N6-(1,2-Dicarboxyethyl)-AMP (R01135, EC 6.3.4.4). Catalysed by adenylosuccinate synthase: purA_1 (WYH_00003).
Step 2: N6-(1,2-Dicarboxyethyl)-AMP => AMP. N6-(1,2-Dicarboxyethyl)-AMP <=> Fumarate + AMP (R01083, EC 4.3.2.2). Catalysed by adenylosuccinate lyase: purB (WYH_00194).
Step 3: AMP <=> ADP. ATP + AMP <=> 2 ADP (R00127, EC 2.7.4.3). Catalysed by adenylate kinase: adk (WYH_00100).
Step 4: ADP <=> ATP. ATP + NDP <=> ADP + Nucleoside triphosphate (R00331, EC 2.7.4.6). Catalysed by nucleoside-diphosphate kinase: ndk.

Guanine ribonucleotide degradation, GMP => Urate (module M00959, partly present):
Step 1: GMP => Guanosine. GMP + H2O <=> Guanosine + Orthophosphate (R01227, EC 3.1.3.5). Catalysed by 5'-nucleotidase: nagD; 5'/3'-nucleotidase: surE.
Step 2: Guanosine <=> Guanine. Guanosine + Orthophosphate <=> Guanine + alpha-D-Ribose 1-phosphate (R02147, EC 2.4.2.1). Catalysed by purine-nucleoside/S-methyl-5'-thioadenosine phosphorylase / adenosine deaminase: yfiH.
Step 3: Guanine => Xanthine. Reaction R01676. No gene is listed for this step.
Step 4: Xanthine => Urate. Reaction R02103 (xdhA, hcrB, ndhS), as in step 7 of module M00958.

Further reactions:
- AMP => Adenine. AMP + H2O <=> Adenine + D-Ribose 5-phosphate (R00182, EC 3.2.2.4). Catalysed by AMP nucleosidase: amn (WYH_00232).
- Adenine <=> AMP. AMP + Diphosphate <=> Adenine + 5-Phospho-alpha-D-ribose 1-diphosphate (R00190, EC 2.4.2.7). Catalysed by adenine phosphoribosyltransferase: apt (WYH_02394).
- dGTP => Deoxyguanosine. dGTP + H2O <=> Deoxyguanosine + Triphosphate (R01856, EC 3.1.5.1). Catalysed by dGTPase: dgt_1 (WYH_00965), dgt_2 (WYH_03027).
- dGMP => Deoxyguanosine. dGMP + H2O <=> Deoxyguanosine + Orthophosphate (R01968, EC 3.1.3.5). Catalysed by 5'-nucleotidase: nagD; 5'/3'-nucleotidase: surE.
- dGMP <=> dGDP. ATP + dGMP <=> ADP + dGDP (R02090, EC 2.7.4.8). Catalysed by guanylate kinase: gmk.
- UMP => Uridine. UMP + H2O <=> Uridine + Orthophosphate (R00963, EC 3.1.3.5). Catalysed by 5'-nucleotidase: nagD; 5'/3'-nucleotidase: surE.
- CMP => Cytidine. CMP + H2O <=> Cytidine + Orthophosphate (R00511, EC 3.1.3.5). Catalysed by 5'-nucleotidase: nagD; 5'/3'-nucleotidase: surE.
- CMP <=> CDP. ATP + CMP <=> ADP + CDP (R00512, EC 2.7.4.25). Catalysed by CMP/dCMP kinase: cmk (WYH_00210).
- Cytidine => Uridine. Cytidine + H2O <=> Uridine + Ammonia (R01878, EC 3.5.4.5). Catalysed by cytidine deaminase: cdd (WYH_01722).
- dUMP => dUDP. ATP + dUMP <=> ADP + dUDP (R02098, EC 2.7.4.9). Catalysed by dTMP kinase: tmk_1.
- dUMP => Deoxyuridine. dUMP + H2O <=> Deoxyuridine + Orthophosphate (R02102, EC 3.1.3.5). Catalysed by 5'-nucleotidase: nagD; 5'/3'-nucleotidase: surE.
- Deoxyuridine => dUMP. ATP + Deoxyuridine <=> ADP + dUMP (R02099, EC 2.7.1.21). Catalysed by thymidine kinase: tdk (WYH_00031).
- dCMP => Deoxycytidine. dCMP + H2O <=> Deoxycytidine + Orthophosphate (R01664, EC 3.1.3.5). Catalysed by 5'-nucleotidase: nagD; 5'/3'-nucleotidase: surE.
- dCMP <=> dCDP. ATP + dCMP <=> ADP + dCDP (R01665, EC 2.7.4.25). Catalysed by CMP/dCMP kinase: cmk.
- Deoxycytidine => Deoxyuridine. Deoxycytidine + H2O <=> Deoxyuridine + Ammonia (R02485, EC 3.5.4.5). Catalysed by cytidine deaminase: cdd.
- dCTP => dUTP. dCTP + H2O <=> dUTP + Ammonia (R02325, EC 3.5.4.13). Catalysed by dCTP deaminase: dcd (WYH_02639).
- dTMP => Thymidine. dTMP + H2O <=> Thymidine + Orthophosphate (R01569, EC 3.1.3.5). Catalysed by 5'-nucleotidase: nagD; 5'/3'-nucleotidase: surE.
- Thymidine => dTMP. ATP + Thymidine <=> ADP + dTMP (R01567, EC 2.7.1.21). Catalysed by thymidine kinase: tdk.
- Thymidine <=> Thymine. Thymidine + Orthophosphate <=> Thymine + 2-Deoxy-D-ribose 1-phosphate (R01570, EC 2.4.2.4). Catalysed by thymidine phosphorylase: pdp (WYH_02519).
- dTTP => dTMP. dTTP + H2O <=> dTMP + Diphosphate (R11323, EC 3.6.1.9, 3.6.1.-). Catalysed by nucleoside triphosphate diphosphatase: mazG (WYH_00550); nucleoside triphosphate pyrophosphatase: yhdE (WYH_01037), yceF (WYH_02298).
- Adenosine <=> Adenine. Adenosine + Orthophosphate <=> Adenine + alpha-D-Ribose 1-phosphate (R01561, EC 2.4.2.1). Catalysed by purine-nucleoside/S-methyl-5'-thioadenosine phosphorylase / adenosine deaminase: yfiH.
- Xanthosine 5'-phosphate => Xanthosine. Xanthosine 5'-phosphate + H2O <=> Xanthosine + Orthophosphate (R02719, EC 3.1.3.5). Catalysed by 5'-nucleotidase: nagD; 5'/3'-nucleotidase: surE.
- ATP => AMP. ATP + H2O <=> AMP + Diphosphate (R00087, EC 3.6.1.9). Catalysed by nucleoside triphosphate diphosphatase: mazG.
- GTP => GMP. GTP + H2O <=> GMP + Diphosphate (R00426, EC 3.6.1.9). Catalysed by nucleoside triphosphate diphosphatase: mazG.
- UTP => UMP. UTP + H2O <=> UMP + Diphosphate (R00662, EC 3.6.1.9, 3.6.1.-). Catalysed by nucleoside triphosphate diphosphatase: mazG; nucleoside triphosphate pyrophosphatase: yhdE, yceF.
- CTP => CMP. CTP + H2O <=> CMP + Diphosphate (R00515, EC 3.6.1.9, 3.6.1.-). Catalysed by nucleoside triphosphate diphosphatase: mazG; nucleoside triphosphate pyrophosphatase: yhdE, yceF.
- XTP => Xanthosine 5'-phosphate. XTP + H2O <=> Xanthosine 5'-phosphate + Diphosphate (R02720, EC 3.6.1.66). Catalysed by XTP/dITP diphosphohydrolase: WYH_00515.
- dIDP <=> dITP. ATP + dIDP <=> ADP + dITP (R03530, EC 2.7.4.6). Catalysed by nucleoside-diphosphate kinase: ndk.
- dITP => 2'-Deoxyinosine 5'-phosphate. dITP + H2O <=> 2'-Deoxyinosine 5'-phosphate + Diphosphate (R03531, EC 3.6.1.66). Catalysed by XTP/dITP diphosphohydrolase: WYH_00515.
- 2'-Deoxyinosine 5'-phosphate => Deoxyinosine. 2'-Deoxyinosine 5'-phosphate + H2O <=> Deoxyinosine + Orthophosphate (R12958, EC 3.1.3.5). Catalysed by 5'-nucleotidase: nagD; 5'/3'-nucleotidase: surE.
- IDP <=> ITP. ATP + IDP <=> ADP + ITP (R00722, EC 2.7.4.6). Catalysed by nucleoside-diphosphate kinase: ndk.
- dAMP <=> dADP. ATP + dAMP <=> ADP + dADP (R01547, EC 2.7.4.3). Catalysed by adenylate kinase: adk.
- dAMP => Deoxyadenosine. dAMP + H2O <=> Deoxyadenosine + Orthophosphate (R02088, EC 3.1.3.5). Catalysed by 5'-nucleotidase: nagD; 5'/3'-nucleotidase: surE.

Modules complete in this genome:
- Adenine ribonucleotide biosynthesis, IMP => ADP,ATP (M00049)
- Guanine ribonucleotide biosynthesis, IMP => GDP,GTP (M00050)
- Pyrimidine ribonucleotide biosynthesis, UMP => UDP/UTP,CDP/CTP (M00052)
- Deoxyribonucleotide biosynthesis, ADP/GDP/CDP/UDP => dATP/dGTP/dCTP/dUTP (M00053)
- Pyrimidine deoxyribonucleotide biosynthesis, UDP => dTTP (M00938)
- Adenine ribonucleotide degradation, AMP => Urate (M00958)
